One subsystem of 1118054.3 (emmamglass/ProbioticsAndWomensHealth), a genome-scale metabolic model of Brevibacillus massiliensis: 9 reactions and 15 genes.
The model file names no subsystems; reactions are grouped by the subsystem or pathway that their identifiers have in BiGG, VMH, KEGG or MetaCyc, so a group may be only a fragment of its pathway.
Gene identifiers with a prefix, such as bacq:DOE78_19975, appear to be sequence matches in KEGG and can belong to other species.

1. Protein-N(pai)-phosphohistidine:sugar N(pai)-phosphotransferase, EC 2.7.1.69
   Dulcose + Protein N-pros-phosphohistidine ⇌ Galactitol 1-phosphate + Protein histidine  (cytosol)
   Genes: bacq:DOE78_19975 or pft:JBW_03324 or ctyk:CTK_C23680 or pft:JBW_03325 or bacq:DOE78_19965 or str:Sterm_0031 or bpus:UP12_06195

2. Sucrose Alpha-Glucohydrolase, EC 3.2.1.10, 3.2.1.20, 3.2.1.26
   Sucrose + H2O ⇌ D-Fructose + ALPHA-D-GLUCOSE  (cytosol)
   Genes: dco:SAMEA4475696_1400 or laci:CW733_16145

3. Lactose galactohydrolase, EC 3.2.1.108
   beta-Lactose + H2O ⇌ beta D-Galactose + ALPHA-D-GLUCOSE  (cytosol)
   Genes: kpnk:BN49_2708

4. 4-epimerase, EC 5.1.3.2
   UDP-glucose ⇌ UDP-galactose  (cytosol)
   Genes: caci:CLOAM1261 or keb:GXN75_16675 or bcy:Bcer98_0430

5. UDPglucose:alpha-D-galactose-1-phosphate uridylyltransferase, EC 2.7.7.12
   D-Galactose 1-phosphate + UDP-glucose ⇌ UDP-galactose + Glucose-1-phosphate  (cytosol)
   Genes: mic:Mic7113_2925

6. CTP:D-Tagatose 6-phosphate 1-phosphotransferase, EC 2.7.1.11
   D-Tagatose 6-phosphate + CTP ⇌ D-Tagatose 1,6-biphosphate + H+ + CDP  (cytosol)
   Genes: bbe:BBR47_13830

7. ITP:D-Tagatose 6-phosphate 1-phosphotransferase, EC 2.7.1.11
   ITP + D-Tagatose 6-phosphate ⇌ H+ + IDP + D-Tagatose 1,6-biphosphate  (cytosol)
   Genes: bbe:BBR47_13830

8. UTP:D-Tagatose 6-phosphate 1-phosphotransferase, EC 2.7.1.11
   UTP + D-Tagatose 6-phosphate ⇌ UDP + H+ + D-Tagatose 1,6-biphosphate  (cytosol)
   Genes: bbe:BBR47_13830

9. ATP:D-tagatose-6-phosphate 1-phosphotransferase, EC 2.7.1.11, 2.7.1.144, 2.7.1.56
   ATP + D-Tagatose 6-phosphate ⇌ ADP + H+ + D-Tagatose 1,6-biphosphate  (cytosol)
   Genes: bbe:BBR47_13830

Genes: bacq:DOE78_19975, pft:JBW_03324, ctyk:CTK_C23680, pft:JBW_03325, bacq:DOE78_19965, str:Sterm_0031, bpus:UP12_06195, dco:SAMEA4475696_1400, laci:CW733_16145, caci:CLOAM1261, keb:GXN75_16675, bcy:Bcer98_0430, kpnk:BN49_2708, mic:Mic7113_2925, bbe:BBR47_13830

Subsystem: Galactose metabolism